Reactions with no subsystem in Clostridium disporicum 2789STDY5834856
Subsystem of EMBL GEMs Clostridium disporicum 2789STDY5834856, a genome-scale metabolic model of Clostridium disporicum 2789STDY5834856. It holds 13 reactions and 10 genes.

1. Alcohol dehydrogenase (butanol) NADP depnedent (ALCD4y), EC 1.1.1, 1.1.1.-, 1.1.1.1
   Nicotinamide adenine dinucleotide phosphate + Butanol => Butanal + H+ + Nicotinamide adenine dinucleotide phosphate - reduced  (cytosol)
   Genes: WP_055263456.1

2. 3 hydroxyacyl CoA dehydratase  3 hydroxydodecanoyl CoA (ECOAH5_2)
   (S)-3-Hydroxydodecanoyl-CoA <=> H2O + Trans Dodec 2 enoyl CoA  (cytosol)
   Genes: WP_055266603.1

3. Glutaredoxin reductase (GRXR), EC 1.8.4.2
   Glutaredoxin (oxidized) + 2 Reduced glutathione => Glutaredoxin (reduced) + Oxidized glutathione  (cytosol)
   Genes: WP_055266995.1

4. SCYSSL (SCYSSL_1)
   2 Reduced glutathione + S-Sulfo-L-cysteine <=> L-Cysteine + Oxidized glutathione + H+ + Sulfite  (cytosol)

5. Cysteine lyase (nadph) (CYSLY3)
   L-Cysteine + H+ + Nicotinamide adenine dinucleotide phosphate - reduced => L-Alanine + Hydrogen sulfide + Nicotinamide adenine dinucleotide phosphate  (cytosol)
   Genes: WP_055266788.1

6. Biomass reaction (Growth)
   0.000215957 10-Formyltetrahydrofolate + 0.497466 L-Alanine + 0.000215957 S-Adenosyl-L-methionine + 0.286451 L-Arginine + 0.233442 L-Asparagine + 0.233442 L-Aspartate + 52.4155 ATP + 0.00504062 Calcium + 0.00504062 Chloride + 0.000557809 Coenzyme A + 9.68419e-05 Co2+ + 0.129292 CTP + 0.000686609 Cu2+ + 0.0886878 L-Cysteine + 0.0253397 DATP + 0.0261638 DCTP + 0.0261638 DGTP + 0.0253397 DTTP + 0.000215957 Flavin adenine dinucleotide oxidized + 0.00650293 Fe2+ + 0.00756142 Fe3+ + 0.254849 L-Glutamine + 0.254849 L-Glutamate + 0.59329 Glycine + 0.208303 GTP + 47.0666 H2O + 0.0917461 L-Histidine + 0.281354 L-Isoleucine + 0.189029 Potassium + 0.436303 L-Leucine + 0.332324 L-Lysine + 0.148832 L-Methionine + 0.00840103 Magnesium + 0.000215957 5,10-Methylenetetrahydrofolate + 0.000669178 Mn2+ + 9.68419e-05 Menaquinol 8 + 0.00177318 Nicotinamide adenine dinucleotide + 0.000432883 Nicotinamide adenine dinucleotide phosphate + 0.179414 L-Phenylalanine + 0.214074 L-Proline + 0.000215957 Pyridoxal 5'-phosphate + 0.000215957 Riboflavin + 0.208977 L-Serine + 0.004201 Sulfate + 0.000215957 5,6,7,8-Tetrahydrofolate + 0.000215957 Thiamine diphosphate + 0.245675 L-Threonine + 0.0550478 L-Tryptophan + 0.133541 L-Tyrosine + 0.0968419 Undecaprenyl-diphospho-N-acetylmuramoyl-(N-acetylglucosamine)-L-ala-D-glu-meso-2,6-diaminopimeloyl-D-ala-D-ala + 0.139553 UTP + 0.409798 L-Valine + 0.000330231 Zinc => 52.2462 ADP + 52.2462 H+ + 52.242 Phosphate + 0.749462 Diphosphate  (cytosol)

7. 3 hydroxyacyl CoA dehydrogenase  acetoacetyl CoA (HACD1_2)
   Acetoacetyl-CoA + H+ + Nicotinamide adenine dinucleotide - reduced <=> Nicotinamide adenine dinucleotide + S 3 Hydroxybutyryl CoA  (cytosol)
   Genes: WP_055266595.1

8. 3 hydroxyacyl CoA dehydratase  3 hydroxybutanoyl CoA (ECOAH1_2)
   S 3 Hydroxybutyryl CoA <=> Crotonoyl-CoA + H2O  (cytosol)
   Genes: WP_055266603.1

9. KDOCT, EC 2.7.7.38
   CTP + 3-Deoxy-D-manno-2-octulosonate => CMP-3-deoxy-D-manno-octulosonate + Diphosphate  (cytosol)

10. NADH oxidase (NOX), EC 1.6.3.3
   H+ + Nicotinamide adenine dinucleotide - reduced + O2 => Hydrogen peroxide + Nicotinamide adenine dinucleotide  (cytosol)
   Genes: WP_055264523.1 and WP_055264524.1

11. Phosphoglycerate mutase (PGM_1), EC 5.4.2.12
   3-Phospho-D-glycerate <=> D-Glycerate 2-phosphate  (cytosol)
   Genes: WP_055264284.1

12. Ferredoxin : nadp reductase (FRNDPR2r_1)
   H+ + Nicotinamide adenine dinucleotide - reduced + 2 Nicotinamide adenine dinucleotide phosphate + Ferredoxin (reduced form 4:2) => Nicotinamide adenine dinucleotide + 2 Nicotinamide adenine dinucleotide phosphate - reduced + Ferredoxin (oxidized form 4:2)  (cytosol)
   Genes: WP_055263460.1

13. Pyruvate synthase (POR_2)
   Coenzyme A + Pyruvate + Ferredoxin (oxidized form 4:2) <=> Acetyl-CoA + CO2 + H+ + Ferredoxin (reduced form 4:2)  (cytosol)
   Genes: WP_055264091.1

Genes: WP_055263456.1, WP_055266788.1, WP_055266603.1, WP_055263460.1, WP_055266995.1, WP_055266595.1, WP_055264523.1, WP_055264524.1, WP_055264284.1, WP_055264091.1